One subsystem of Path2Models BMID000000142827, a genome-scale metabolic model of Helicobacter pylori (strain SouthAfrica7): 1 reaction and 1 gene.
The model assigns no subsystems; reactions are grouped by the KEGG pathway of their KEGG reaction, so a group may be only a fragment of its pathway. Arrows are two-way because the pipeline did not curate directions.

1. butanoyl-CoA:acetyl-CoA C-butanoyltransferase, EC 2.3.1.155, 2.3.1.16, 2.3.1.9
   CoA + 3-oxohexanoyl-CoA <=> acetyl-CoA(4-) + butanoyl-CoA  (intracellular)
   Genes: HPSA_03270

Subsystem: Fatty acid elongation